AGORA2 Escherichia coli DEC15D: Vitamin A metabolism
Organism: Escherichia coli DEC15D
6 reactions and 11 genes.

reaction | equation | compartment | EC | gene rule | PMID
RDH1: Retinol Dehydrogenase (All-Trans) | NAD+ + All-trans-Retinol <-> H+ + NADH + All-trans-Retinal | cytosol | 1.1.1.1, 1.1.1.105 | BE35_RS23100 or WP_001443420.1 or BE35_RS01690 or BE35_RS16610 or BE35_RS17595 or BE35_RS05610 or WP_000737352.1 | -
RADH: Retinal Dehydrogenase | H2O + NAD+ + All-trans-Retinal -> 2 H+ + NADH + all-trans-retinoate | cytosol | 1.2.1.36 | BE35_RS17015 | -
RETI1: Retinol Isomerase (11-Cis) | All-trans-Retinol <-> 11-cis-retinol | cytosol | 5.2.1.7 | WP_001216325.1 | -
HMR_6671: Long-Chain-Alcohol O-Fatty-Acyltransferase | Palmitoyl-CoA (n-C16:0CoA) + 11-cis-retinol <-> 11-Cis-Retinyl-Palmitate + CoA | cytosol | 2.3.1.75, 2.3.1.76, 2.3.1.135 | WP_000086722.1 or BE35_RS12075 | -
RTNLAT: Acyl-CoA:retinol O-acyltransferase | Acyl coenzyme A + All-trans-Retinol <-> Retinyl Ester + CoA + H+ | cytosol | - | WP_000086722.1 or BE35_RS12075 | -
RTNLOR: retinal:NAD+ oxidoreductase | 9-cis-Retinal + H2O + NAD+ <-> 9-cis-retinoate + 2 H+ + NADH | cytosol | - | BE35_RS17015 | -

Genes: WP_000086722.1, BE35_RS12075, BE35_RS17015, BE35_RS23100, WP_001443420.1, BE35_RS01690, BE35_RS16610, BE35_RS17595, BE35_RS05610, WP_000737352.1, WP_001216325.1